PC (cumbof/muODE): menaquinol-11 biosynthesis
Organism: an organism or community that the file does not name
3 reactions and 1 gene.

1. rxn04674, EC 2.1.1.163
   S-Adenosyl-L-methionine + Demethylphylloquinone => H+ + S-Adenosyl-homocysteine + Vitamin K1  (cytosol)
   Genes: CP102288_1_1533

2. S-adenosylmethione:2-demthylmenaquinole methyltransferase (menaquinone 8), EC 2.1.1.163
   S-Adenosyl-L-methionine + 2-Demethylmenaquinol 8 => H+ + S-Adenosyl-homocysteine + Menaquinol 8  (cytosol)
   Genes: CP102288_1_1533

3. RXN-9220, EC 2.1.1.163
   S-Adenosyl-L-methionine + 2-[(2E,6E,10E,14E,18E)-3,7,11,15,19,23-hexamethyltetracosa-2,6,10,14,18,22-hexaen-1-yl]naphthalene-1,4-diol => H+ + S-Adenosyl-homocysteine + Menaquinol6  (cytosol)
   Genes: CP102288_1_1533